A KEGG organism pathway
Organism: Mycobacterium tuberculosis 7199-99 (Prokaryotes > Bacteria > Actinomycetota > Mycobacterium)
Genes are placed on KEGG's reference pathway by orthology. The organism may not use every step.
Only part of this genome's gene assignments is listed here.

Reactions
2,4-Diamino-6-nitrotoluene => 4-Acetamido-2-amino-6-nitrotoluene. 2,4-Diamino-6-nitrotoluene + Acetyl-CoA <=> 4-Acetamido-2-amino-6-nitrotoluene + CoA (R08036, EC 2.3.1.5). Catalysed by arylamine N-acetyltransferase: MT7199_3628.

The pathway described above: Nitrotoluene degradation - Mycobacterium tuberculosis 7199-99
KEGG pathway mtub00633
Class: Metabolism > Xenobiotics biodegradation and metabolism
